iVcor (maureencarey/paradigm): Alternate Carbon Metabolism
Organism: an organism or community that the file does not name
19 reactions and 3 genes.
The model file names no subsystems; reactions are grouped by the subsystem or pathway that their identifiers have in BiGG, VMH, KEGG or MetaCyc, so a group may be only a fragment of its pathway.

1. Acetate-CoA ligase (ADP-forming), EC 6.2.1.13
   ATP + Coenzyme A + Propionate (n-C3:0) → ADP + Phosphate + Propanoyl-CoA  (cytoplasm)

2. L-fucose isomerase, EC 5.3.1.3
   D Arabinose → D-Ribulose  (cytoplasm)

3. Glycerol-3-phosphate dehydrogenase (NADP), EC 1.1.1.94
   Glycerol 3-phosphate + Nicotinamide adenine dinucleotide phosphate → Dihydroxyacetone phosphate + H+ + Nicotinamide adenine dinucleotide phosphate - reduced  (cytoplasm)

4. Phosphofructokinase, EC 2.7.1.144, 2.7.1.11, 2.7.1.56
   ATP + D-Tagatose 6-phosphate → ADP + H+ + D-Tagatose 1,6-biphosphate  (cytoplasm)

5. 2,5-diketo-D-gluconate reductase
   2,5-diketo-D-gluconate + H+ + Nicotinamide adenine dinucleotide phosphate - reduced → 2-Dehydro-L-gulonate + Nicotinamide adenine dinucleotide phosphate  (cytoplasm)

6. Alcohol dehydrogenase (glycerol), EC 1.1.1.21, 1.1.1.72
   D-Glyceraldehyde + H+ + Nicotinamide adenine dinucleotide - reduced → Glycerol + Nicotinamide adenine dinucleotide  (cytoplasm)

7. Phosphomannomutase, EC 5.4.2.8
   D-Mannose 1-phosphate → D-Mannose 6-phosphate  (cytoplasm)

8. Mannose-6-phosphate isomerase, EC 5.3.1.8
   D-Mannose 6-phosphate → D-Fructose 6-phosphate  (cytoplasm)

9. Galactokinase, EC 2.7.1.6
   ATP + D-Galactose → ADP + Alpha-D-Galactose 1-phosphate + H+  (cytoplasm)
   Genes: VICG_00900

10. Allose 6-phosphate isomerase, EC 5.3.1.6
   D-Allose 6-phosphate → Allulose 6-phosphate  (cytoplasm)
   Genes: VICG_01276

11. Maltodextrin phosphorylase (maltoheptaose), EC 2.4.1.1
   Maltoheptaose + Phosphate → D-Glucose 1-phosphate + Maltohexaose  (cytoplasm)

12. Phosphoglucomutase, EC 5.4.2.5, 5.4.2.8, 5.4.2.2
   D-Glucose 1-phosphate → D-Glucose 6-phosphate  (cytoplasm)

13. Alpha,alpha-trehalose-phosphate synthase (UDP-forming), EC 2.4.1.15
   D-Glucose 6-phosphate + UDPglucose → H+ + Alpha,alpha'-Trehalose 6-phosphate + UDP  (cytoplasm)

14. Trehalose-phosphatase, EC 3.1.3.12
   H2O + Alpha,alpha'-Trehalose 6-phosphate → Phosphate + Trehalose  (cytoplasm)

15. Alpha,alpha-trehalase, EC 3.2.1.28
   H2O + Trehalose → 2 D-Glucose  (cytoplasm)
   Genes: VICG_02066

16. Maltodextrin phosphorylase (maltohexaose), EC 2.4.1.1
   Maltohexaose + Phosphate → D-Glucose 1-phosphate + Maltopentaose  (cytoplasm)

17. Maltodextrin phosphorylase (maltopentaose), EC 2.4.1.1
   Maltopentaose + Phosphate → D-Glucose 1-phosphate + Maltotetraose  (cytoplasm)

18. Maltodextrin glucosidase (maltotetraose)
   H2O + Maltotetraose → D-Glucose + Maltotriose  (cytoplasm)

19. Maltodextrin glucosidase (maltotriose), EC 3.2.1.20
   H2O + Maltotriose → D-Glucose + Maltose  (cytoplasm)